One subsystem of Lactobacillus fermentum strain 279 (Tjmoutinho/Lactobacillus), a genome-scale metabolic model of Limosilactobacillus fermentum: 15 reactions and 20 genes.
The model file names no subsystems; reactions are grouped by the subsystem or pathway that their identifiers have in BiGG, VMH, KEGG or MetaCyc, so a group may be only a fragment of its pathway.

1. ATP:D-ribose 5-phosphotransferase, EC 2.7.1.15
   ATP + D-Ribose ⇌ ADP + H+ + ribose-5-phosphate  (cytosol)
   Genes: 1613_._165_._peg_._345 or 1613_._165_._peg_._680 or 1613_._165_._peg_._684

2. ATP:D-ribose-5-phosphate diphosphotransferase, EC 2.7.6.1
   ATP + ribose-5-phosphate ⇌ AMP + H+ + PRPP  (cytosol)
   Genes: 1613_._165_._peg_._295 or 1613_._165_._peg_._55

3. Sedoheptulose-7-phosphate:D-glyceraldehyde-3-phosphate glycolaldehyde transferase, EC 2.2.1.1
   Glyceraldehyde3-phosphate + Sedoheptulose7-phosphate ⇌ ribose-5-phosphate + D-Xylulose5-phosphate  (cytosol)
   Genes: 1613_._165_._peg_._309 or 1613_._165_._peg_._312

4. D-Ribose 1,5-phosphomutase, EC 5.4.2.2, 5.4.2.7
   Ribose 1-phosphate ⇌ ribose-5-phosphate  (cytosol)
   Genes: 1613_._165_._peg_._2045

5. D-Ribulose-5-phosphate 3-epimerase, EC 5.1.3.1
   D-Ribulose5-phosphate ⇌ D-Xylulose5-phosphate  (cytosol)
   Genes: 1613_._165_._peg_._444

6. D-Xylulose 5-phosphate D-glyceraldehyde-3-phosphate-lyase (adding phosphate; acetyl-phosphate-forming), EC 4.1.2.22, 4.1.2.9
   Phosphate + D-Xylulose5-phosphate → H2O + Glyceraldehyde3-phosphate + Acetylphosphate  (cytosol)
   Genes: 1613_._165_._peg_._675

7. sedoheptulose-7-phosphate:D-glyceraldehyde-3-phosphate glyceronetransferase, EC 2.2.1.2
   Glyceraldehyde3-phosphate + Sedoheptulose7-phosphate ⇌ D-fructose-6-phosphate + D-Erythrose4-phosphate  (cytosol)
   Genes: 1613_._165_._peg_._311

8. 2-deoxy-D-ribose-5-phosphate acetaldehyde-lyase (D-glyceraldehyde-3-phosphate-forming), EC 4.1.2.4
   deoxyribose-5-phosphate ⇌ Acetaldehyde + Glyceraldehyde3-phosphate  (cytosol)
   Genes: 1613_._165_._peg_._682

9. ATP:2-dehydro-3-deoxy-D-gluconate 6-phosphotransferase, EC 2.7.1.178, 2.7.1.45
   ATP + 2-keto-3-deoxygluconate ⇌ ADP + H+ + 2-Keto-3-deoxy-6-phosphogluconate  (cytosol)
   Genes: 1613_._165_._peg_._1987 or 1613_._165_._peg_._1989

10. ATP:(R)-glycerate 2-phosphotransferase, EC 2.7.1.-, 2.7.1.165, 2.7.1.31
   ATP + Glycerate ⇌ ADP + H+ + 2-Phospho-D-glycerate  (cytosol)
   Genes: 1613_._165_._peg_._1235

11. Deoxyribokinase, EC 2.7.1.15
   ADP + H+ + deoxyribose-5-phosphate ⇌ ATP + Thyminose  (cytosol)
   Genes: 1613_._165_._peg_._345 or 1613_._165_._peg_._680 or 1613_._165_._peg_._684

12. ATP:D-Gluconate 6-phosphotransferase, EC 2.7.1.12
   ATP + GLCN ⇌ ADP + H+ + 6-Phospho-D-gluconate  (cytosol)
   Genes: 1613_._165_._peg_._907 or 1613_._165_._peg_._907

13. 6-Phospho-D-gluconate:NADP+ 2-oxidoreductase (decarboxylating), EC 1.1.1.351, 1.1.1.44
   NADP + 6-Phospho-D-gluconate → NADPH + CO2 + D-Ribulose5-phosphate  (cytosol)
   Genes: 1613_._165_._peg_._1913

14. beta-D-Glucose-6-phosphate:NADP+ 1-oxoreductase, EC 1.1.1.49
   NADP + beta-D-Glucose 6-phosphate ⇌ NADPH + H+ + 6-phospho-D-glucono-1-5-lactone  (cytosol)
   Genes: 1613_._165_._peg_._662

15. 6-Phospho-D-glucono-1,5-lactone lactonohydrolase, EC 3.1.1.31
   H2O + 6-phospho-D-glucono-1-5-lactone → H+ + 6-Phospho-D-gluconate  (cytosol)
   Genes: 1613_._165_._peg_._23 or 1613_._165_._peg_._756

Subsystem: Pentose phosphate pathway